Cardiolipin Biosynthesis CL(13:0/13:0/24:0/a-25:0) (SMP0665736)

Organism: Rattus norvegicus
Category: Metabolite Pathway / Metabolic
Propagated by homology from SMP0225233

Summary
Cardiolipin (CL) is an important component of the inner mitochondrial membrane where it constitutes about 20% of the total lipid composition. It is essential for the optimal function of numerous enzymes that are involved in mitochondrial energy metabolism (Wikipedia). Cardiolipin biosynthesis occurs mainly in the mitochondria, but there also exists an alternative synthesis route for CDP-diacylglycerol that takes place in the endoplasmic reticulum. This second route may supplement this pathway. All membrane-localized enzymes are coloured dark green in the image. First, dihydroxyacetone phosphate (or glycerone phosphate) from glycolysis is used by the cytosolic enzyme glycerol-3-phosphate dehydrogenase [NAD(+)] to synthesize sn-glycerol 3-phosphate. Second, the mitochondrial outer membrane enzyme glycerol-3-phosphate acyltransferase esterifies an acyl-group to the sn-1 position of sn-glycerol 3-phosphate to form 1-acyl-sn-glycerol 3-phosphate (lysophosphatidic acid or LPA). Third, the enzyme 1-acyl-sn-glycerol-3-phosphate acyltransferase converts LPA into phosphatidic acid (PA or 1,2-diacyl-sn-glycerol 3-phosphate) by esterifying an acyl-group to the sn-2 position of the glycerol backbone. PA is then transferred to the inner mitochondrial membrane to continue cardiolipin synthesis. Fourth, magnesium-dependent phosphatidate cytidylyltransferase catalyzes the conversion of PA into CDP-diacylglycerol. Fifth, CDP-diacylglycerol--glycerol-3-phosphate 3-phosphatidyltransferase synthesizes phosphatidylglycerophosphate (PGP). Sixth, phosphatidylglycerophosphatase and protein-tyrosine phosphatase dephosphorylates PGP to form phosphatidylglycerol (PG). Last, cardiolipin synthase catalyzes the synthesis of cardiolipin by transferring a phosphatidyl group from a second CDP-diacylglycerol to PG. It requires a divalent metal cation cofactor.

References
PMID 15057822, PMID 22673903, PMID 15489334, PMID 15632090